203.100 (emmamglass/PATHGENN): Aminobenzoate degradation
Organism: Campylobacter rectus
5 reactions and 4 genes.
The model file names no subsystems; reactions are grouped by the subsystem or pathway that their identifiers have in BiGG, VMH, KEGG or MetaCyc, so a group may be only a fragment of its pathway.
Identifiers like ccv:CCV52592_0982 are KEGG genes, often of other species, which seem to stand in for this genome's matching genes.

1. Nitrile aminohydrolase, EC 3.5.5.1
   Cyanobenzene + 2 H2O <-> Benzoate + NH3  (cytosol)
   Genes: ccv:CCV52592_0982

2. 4-Hydroxybenzoate Carboxy-Lyase (Phenol-Forming), EC 4.1.1.61
   4-Hydroxybenzoate + H+ -> Phenol + CO2  (cytosol)
   Genes: cju:C8J_0719

3. vanillin:NAD oxidoreductase, EC 1.2.1.67
   Vanillin + H2O + NAD <-> Vanillate + NADH + 2 H+  (cytosol)
   Genes: pstg:E8M01_18255

4. Acylamide aminohydrolase, EC 3.5.1.4
   Benzamide + H2O -> NH3 + Benzoate  (cytosol)
   Genes: lagg:B0E33_10030

5. rxn03592, EC 1.14.12.-
   NH3 + Protocatechuate -> O2 + 3 H+ + ABEE  (cytosol)